One subsystem of AGORA2 Escherichia coli 2731150, a genome-scale metabolic model of Escherichia coli 2731150, version 2.01: 11 reactions and 10 genes.

1. 1-Phosphatidyl-1D-Myo-Inositol-3, 4-Bisphosphate 4-Phosphohydrolase, EC 3.1.3.66
   H2O + 1-phosphatidyl-1D-myo-inositol 3,4-bisphosphate(5-) -> 1-phosphatidyl-1D-myo-inositol 3-phosphate(3-) + phosphate  (cytosol)
   Genes: EC2731150_RS25745
   Rhea 17196; KEGG R07299

2. Inositol-1, 4, 5-Trisphosphate 3-Kinase
   ATP + 1D-myo-inositol 1,4,5-trisphosphate(6-) -> ADP + H+ + 1D-myo-inositol 1,3,4,5-tetrakisphosphate(8-)  (cytosol)
   Genes: EC2731150_RS07200 or WP_000570539.1
   MetaNetX MNXR101564

3. Inositol-1, 3, 4, 5-Trisphosphate 5-Phosphatase
   H2O + 1D-myo-inositol 1,3,4,5-tetrakisphosphate(8-) -> 1D-myo-inositol 1,3,4-trisphosphate(6-) + phosphate  (cytosol)
   Genes: WP_000589439.1
   MetaNetX MNXR100889

4. Inositol-1, 4, 5-Trisphosphate 5-Phosphatase
   H2O + 1D-myo-inositol 1,4,5-trisphosphate(6-) -> (1R,2R,3R,4R,5R,6S)-2,3,5,6-tetrahydroxy-4-(phosphonatooxy)cyclohexyl phosphate + phosphate  (cytosol)
   Genes: WP_000589439.1
   MetaNetX MNXR101565

5. Myo-Inositol 1-Phosphatase, EC 3.1.3.25
   H2O + 1D-myo-inositol 1-phosphate(2-) -> myo-inositol + phosphate  (cytosol)
   Genes: EC2731150_RS16400
   Rhea 27673; KEGG R01185; MetaNetX MNXR101570

6. Inositol-3, 4-Bisphosphate 4-Phosphatase, EC 3.1.3.66
   H2O + 1D-myo-Inositol 3,4-bisphosphate -> 1D-myo-inositol 3-phosphate(2-) + phosphate  (cytosol)
   Genes: EC2731150_RS25745
   MetaNetX MNXR100776

7. Myo-Inositol 3-Phosphatase, EC 3.1.3.25
   H2O + 1D-myo-inositol 3-phosphate(2-) -> myo-inositol + phosphate  (cytosol)
   Genes: EC2731150_RS16400
   Rhea 30742; KEGG R01187; MetaNetX MNXR101574

8. Myo-Inositol 4-Phosphatase, EC 3.1.3.25
   H2O + 1D-myo-inositol 4-phosphate(2-) -> myo-inositol + phosphate  (cytosol)
   Genes: EC2731150_RS16400
   Rhea 30738; KEGG R01186; MetaNetX MNXR101579

9. myo-Inositol-hexakisphosphate 6-phosphohydrolase
   H2O + myo-inositol hexakisphosphate(12-) <-> myo-inositol 1,3,4,5,6-pentakisphosphate(10-) + phosphate  (cytosol)
   Genes: EC2731150_RS26750 or WP_001736097.1

10. Phosphatidylinositol-3,4,5-trisphosphate 3-phosphohydrolase
   H2O + 1-phosphatidyl-1D-myo-inositol 3,4,5-trisphosphate(7-) <-> phosphatidylinositol 4,5-bisphosphate + phosphate  (cytosol)
   Genes: WP_000491514.1

11. ATP:1-phosphatidyl-1D-myo-inositol-4-phosphate 5-phosphotransferase
   ATP + 1-phosphatidyl-1D-myo-inositol 4-phosphate(3-) <-> ADP + H+ + phosphatidylinositol 4,5-bisphosphate  (cytosol)
   Genes: WP_000193393.1 or WP_000818618.1

Subsystem: Inositol phosphate metabolism